beta-Alanine metabolism in Listeria monocytogenes serotype 1/2a str. 10-0813
Subsystem of 1196166.3 (emmamglass/PATHGENN), a genome-scale metabolic model of Listeria monocytogenes serotype 1/2a str. 10-0813. It holds 5 reactions and 7 genes.
The model file names no subsystems; reactions are grouped by the subsystem or pathway that their identifiers have in BiGG, VMH, KEGG or MetaCyc, so a group may be only a fragment of its pathway.
The model names genes by KEGG entries, such as lmn:LM5578_2629. These are probably homologs, not this organism's own genes.

reaction | equation | compartment | EC | gene rule | PMID
rxn00346_c: L-Aspartate 1-Carboxy-Lyase (Beta-Alanine-Forming) | L-Aspartate + H+ → beta-Alanine + CO2 | cytosol | 4.1.1.11, 4.1.1.15 | lmn:LM5578_2629 or lmo:lmo1900 or lmn:LM5578_0480 or lmt:LMRG_01479 | -
rxn35352_c: Pantoate:Beta-Alanine Ligase (Amp-Forming) | beta-Alanine + Pantoate + ATP → PAN + PPi + AMP + 2 H+ | cytosol | 6.3.2.1 | lmo:lmo1901 | -
rxn32064_c: 3-Hydroxypropionyl-CoA hydro-lyase | 3-Hydroxypropanoyl-CoA ⇌ H2O + Acrylyl-CoA | cytosol | 4.2.1.116, 4.2.1.17 | dex:HWD60_13890 | -
rxn23817_c: 3-Oxopropanoate:NAD+ oxidoreductase (decarboxylating, | NAD + CoA + 3-Oxopropanoate ⇌ NADH + CO2 + Acetyl-CoA | cytosol | 1.2.1.18, 1.2.1.27 | lmt:LMRG_00076 | -
rxn37807_c: 3-Oxopropanoate:NADP+ oxidoreductase (decarboxylating, | NADP + CoA + 3-Oxopropanoate ⇌ NADPH + CO2 + Acetyl-CoA | cytosol | 1.2.1.18 | lmt:LMRG_00076 | -